Pathway: Ribosome - Pseudomonas aeruginosa PAO1
KEGG pathway pae03010
Organism: Pseudomonas aeruginosa PAO1 (Prokaryotes > Bacteria > other Gammaproteobacteria > Pseudomonas)
Genes are placed on KEGG's reference pathway by orthology. The organism may not use every step.
Class: Genetic Information Processing > Translation

Genes:
* rpsA (PA3162): 30S ribosomal protein S1 [K02945]
* rpsB (PA3656): 30S ribosomal protein S2 [K02967]
* rpsC (PA4257): 30S ribosomal protein S3 [K02982]
* rpsD (PA4239): 30S ribosomal protein S4 [K02986]
* rpsE (PA4246): 30S ribosomal protein S5 [K02988]
* rpsF (PA4935): 30S ribosomal protein S6 [K02990]
* rpsG (PA4267): 30S ribosomal protein S7 [K02992]
* rpsH (PA4249): 30S ribosomal protein S8 [K02994]
* rpsI (PA4432): 30S ribosomal protein S9 [K02996]
* rpsJ (PA4264): 30S ribosomal protein S10 [K02946]
* rpsK (PA4240): 30S ribosomal protein S11 [K02948]
* rpsL (PA4268): 30S ribosomal protein S12 [K02950]
* rpsM (PA4241): 30S ribosomal protein S13 [K02952]
* rpsN (PA4250): 30S ribosomal protein S14 [K02954]
* rpsO (PA4741): 30S ribosomal protein S15 [K02956]
* rpsP (PA3745): 30S ribosomal protein S16 [K02959]
* rpsQ (PA4254): 30S ribosomal protein S17 [K02961]
* rpsR (PA4934): 30S ribosomal protein S18 [K02963]
* rpsS (PA4259): 30S ribosomal protein S19 [K02965]
* rpsT (PA4563): 30S ribosomal protein S20 [K02968]
* rpsU (PA0579): 30S ribosomal protein S21 [K02970]
* rplA (PA4273): 50S ribosomal protein L1 [K02863]
* rplB (PA4260): 50S ribosomal protein L2 [K02886]
* rplC (PA4263): 50S ribosomal protein L3 [K02906]
* rplD (PA4262): 50S ribosomal protein L4 [K02926]
* rplE (PA4251): 50S ribosomal protein L5 [K02931]
* rplF (PA4248): 50S ribosomal protein L6 [K02933]
* rplL (PA4271): 50S ribosomal protein L7/L12 [K02935]
* rplI (PA4932): 50S ribosomal protein L9 [K02939]
* rplJ (PA4272): 50S ribosomal protein L10 [K02864]
* rplK (PA4274): 50S ribosomal protein L11 [K02867]
* rplM (PA4433): 50S ribosomal protein L13 [K02871]
* rplN (PA4253): 50S ribosomal protein L14 [K02874]
* rplO (PA4244): 50S ribosomal protein L15 [K02876]
* rplP (PA4256): 50S ribosomal protein L16 [K02878]
* rplQ (PA4237): 50S ribosomal protein L17 [K02879]
* rplR (PA4247): 50S ribosomal protein L18 [K02881]
* rplS (PA3742): 50S ribosomal protein L19 [K02884]
* rplT (PA2741): 50S ribosomal protein L20 [K02887]
* rplU (PA4568): 50S ribosomal protein L21 [K02888]
* rplV (PA4258): 50S ribosomal protein L22 [K02890]
* rplW (PA4261): 50S ribosomal protein L23 [K02892]
* rplX (PA4252): 50S ribosomal protein L24 [K02895]
* PA4671: 50S ribosomal protein L25/general stress protein Ctc [K02897]
* rpmA (PA4567): 50S ribosomal protein L27 [K02899]
* rpmB (PA5316): 50S ribosomal protein L28 [K02902]
* rpmC (PA4255): 50S ribosomal protein L29 [K02904]
* rpmD (PA4245): 50S ribosomal protein L30 [K02907]
* PA3601: 50S ribosomal protein L31 type [K02909]
* rpmE (PA5049): 50S ribosomal protein L31 [K02909]
* rpmF (PA2970): 50S ribosomal protein L32 [K02911]
* rpmG (PA5315): 50S ribosomal protein L33 [K02913]
* rpmH (PA5570): 50S ribosomal protein L34 [K02914]
* rpmI (PA2742): 50S ribosomal protein L35 [K02916]
* PA3600: 50S ribosomal protein L36 [K02919]
* rpmJ (PA4242): 50S ribosomal protein L36 [K02919]
* PA0668.1: 16S ribosomal RNA [K01977]
* PA4280.5: 16S ribosomal RNA [K01977]
* PA4690.5: 16S ribosomal RNA [K01977]
* PA5369.5: 16S ribosomal RNA [K01977]
* PA4690.2: 23S ribosomal RNA [K01980]
* PA5369.2: 23S ribosomal RNA [K01980]
* PA0668.4: 23S ribosomal RNA [K01980]
* PA4280.2: 23S ribosomal RNA [K01980]
* PA0668.5: 5S ribosomal RNA [K01985]
* PA5369.1: 5S ribosomal RNA [K01985]
* PA4280.1: 5S ribosomal RNA [K01985]
* PA4690.1: 5S ribosomal RNA [K01985]
